Pseudomonas_A_stutzeri_MAG_01__testmultiplegenomes_RAST_fbamodel_SEED_model (TheMEMOLab/SalmonMicrobialGenomeAtlas_SMGA): adenosylcobalamin biosynthesis II (aerobic)
Organism: an organism or community that the file does not name
3 reactions and 4 genes.
The model file names no subsystems; reactions are grouped by the subsystem or pathway that their identifiers have in BiGG, VMH, KEGG or MetaCyc, so a group may be only a fragment of its pathway.

reaction | equation | compartment | EC | gene rule | PMID
S-adenosyl-L-methionine:uroporphyrinogen-III C-methyltransferase | S-Adenosyl-L-methionine + UroporphyrinogenIII <-> S-Adenosyl-homocysteine + H+ + Precorrin 1 | cytosol_0 | 2.1.1.107 | Pseudomonas_A_stutzeri_MAG_01__testmultiplegenomes.RAST.CDS.1659 or Pseudomonas_A_stutzeri_MAG_01__testmultiplegenomes.RAST.CDS.3397 or Pseudomonas_A_stutzeri_MAG_01__testmultiplegenomes.RAST.CDS.3601 | -
S-adenosyl-L-methionine:precorrin-1 C-methyltransferase | S-Adenosyl-L-methionine + Precorrin 1 <-> S-Adenosyl-homocysteine + Precorrin 2 | cytosol_0 | 2.1.1.107 | Pseudomonas_A_stutzeri_MAG_01__testmultiplegenomes.RAST.CDS.1659 or Pseudomonas_A_stutzeri_MAG_01__testmultiplegenomes.RAST.CDS.3397 or Pseudomonas_A_stutzeri_MAG_01__testmultiplegenomes.RAST.CDS.3601 | -
rxn41287_c0 | O2 + FMNH2 <-> H+ + D-Erythrose4-phosphate + Dimethylbenzimidazole + dialurate | cytosol_0 | 1.13.11.79 | Pseudomonas_A_stutzeri_MAG_01__testmultiplegenomes.RAST.CDS.4414 or Pseudomonas_A_stutzeri_MAG_01__testmultiplegenomes.RAST.CDS.4414 | -

Genes: Pseudomonas_A_stutzeri_MAG_01__testmultiplegenomes.RAST.CDS.1659, Pseudomonas_A_stutzeri_MAG_01__testmultiplegenomes.RAST.CDS.3397, Pseudomonas_A_stutzeri_MAG_01__testmultiplegenomes.RAST.CDS.3601, Pseudomonas_A_stutzeri_MAG_01__testmultiplegenomes.RAST.CDS.4414